Biotin metabolism in Fusobacterium varium
Subsystem of 856.21 (emmamglass/PATHGENN), a genome-scale metabolic model of Fusobacterium varium. It holds 7 reactions and 9 genes.
The model file names no subsystems; reactions are grouped by the subsystem or pathway that their identifiers have in BiGG, VMH, KEGG or MetaCyc, so a group may be only a fragment of its pathway.
Gene identifiers with a prefix, such as fva:FV113G1_05020, appear to be sequence matches in KEGG and can belong to other species.

reaction | equation | compartment | EC | gene rule | PMID
Biotin:CoA ligase (AMP-forming) | BIOT + ATP → Biotinyl-5-AMP + PPi | cytosol | 6.2.1.11, 6.3.4.10, 6.3.4.11 | fva:FV113G1_05020 or fgo:C4N16_07305 or cthi:THC_0273 | -
Biotinyl-5'-AMP:apo-[carboxylase] ligase (AMP-forming) | Apo-[carboxylase] + Biotinyl-5-AMP ⇌ Holo-[carboxylase] + AMP + 2 H+ | cytosol | 6.3.4.10, 6.3.4.11, 6.3.4.15 | fva:FV113G1_05020 or fgo:C4N16_07305 or cthi:THC_0273 | -
S-Adenosyl-L-Methionine:Malonyl-Coa O-Methyltransferase | Malonyl-CoA + S-Adenosyl-L-methionine ⇌ Malonyl-CoA methyl ester + S-Adenosyl-homocysteine | cytosol | 2.1.1.197 | fva:FV113G1_09070 | -
Pimelyl-[Acyl-Carrier Protein] Methyl Ester Hydrolase | O-[S-(6-methoxycarbonylhexanoyl)pantetheine-4'-phosphoryl]-L-serine(1-) residue + H2O ⇌ 7-Hydroxy-7-oxoheptanoyl-[acyl-carrier protein] + Methanol | cytosol | 3.1.1.85 | fva:FV113G1_09080 | -
6-Carboxyhexanoyl-Coa:L-Alanine C-Carboxyhexanoyltransferase (Decarboxylating) | Pimeloyl-CoA + L-Alanine + H+ ⇌ 8-Amino-7-oxononanoate + CoA + CO2 | cytosol | 2.3.1.47 | fva:FV113G1_09090 | -
7,8-diaminonanoate transaminase | 8-Amino-7-oxononanoate + S-Adenosyl-L-methionine ⇌ S-Adenosyl-4-methylthio-2-oxobutanoate + 7-8-Diaminononanoate | cytosol | 2.6.1.62 | fgo:C4N16_07290 | -
7,8-Diaminononanoate:carbon-dioxide cyclo-ligase | 7-8-Diaminononanoate + ATP + CO2 → Dethiobiotin + ADP + Phosphate + 3 H+ | cytosol | 6.3.3.3 | fva:FV113G1_12310 or fgo:C4N16_07295 | -

Genes: fva:FV113G1_12310, fgo:C4N16_07295, fgo:C4N16_07290, fva:FV113G1_05020, fgo:C4N16_07305, cthi:THC_0273, fva:FV113G1_09070, fva:FV113G1_09080, fva:FV113G1_09090